Generated by homology with MetaCyc database (JunGeng/Microbiota-D3), a genome-scale metabolic model of an organism or community that the file does not name: subsystems with one or two reactions (part 3 of 6)

purine deoxyribonucleosides degradation II
- 2'-deoxyinosine + phosphate <-> 2-deoxy-alpha-D-ribose 1-phosphate + hypoxanthine in the system. deoxyinosine phosphorylase (EC 2.4.2.1), encoded by WP_002572846.1 or WP_002574758.1.
- 2'-deoxyguanosine + phosphate <-> 2-deoxy-alpha-D-ribose 1-phosphate + guanine in the system. deoxyguanosine phosphorylase (EC 2.4.2.1), encoded by WP_002572846.1 or WP_002574758.1.

alginate degradation
- 2-dehydro-3-deoxy-D-gluconate + ATP -> 2-dehydro-3-deoxy-D-gluconate 6-phosphate + ADP + H+ in the system. 2-keto-3-deoxygluconate kinase;2-dehydro-3-deoxygluconokinase;2-keto-3-deoxy-gluconate kinase;2-dehydro-3-deoxy-D-gluconate kinase;2-dehydro-3-deoxygluconate kinase (EC 2.7.1.178, 2.7.1.45), encoded by WP_002564685.1 or WP_002564686.1.

3-chlorotoluene degradation II
- 3-chlorobenzyl alcohol + NAD+ -> 3-chlorobenzaldehyde + NADH + H+ in the system. 3-chlorobenzyl alcohol dehydrogenase (EC 1.1.1.90), encoded by WP_002575719.1. PMID 1526468.

D-arabinose degradation I
- D-ribulose 1-phosphate -> glycerone phosphate + glycolaldehyde in the system. D-ribulose-phosphate aldolase, encoded by WP_002577142.1.

3-dehydroquinate biosynthesis I
- D-erythrose 4-phosphate + phosphoenolpyruvate + H2O <-> 3-deoxy-D-arabino-heptulosonate 7-phosphate + phosphate in the system. 3-deoxy-7-phosphoheptulonate synthase;DAHP synthase (EC 2.5.1.54), encoded by WP_002575747.1.
- 3-deoxy-D-arabino-heptulosonate 7-phosphate -> 3-dehydroquinate + phosphate in the system. 3-dehydroquinate synthase (EC 4.2.3.4), encoded by WP_002574668.1.

xylitol degradation
- NAD+ + xylitol <-> D-xylulose + NADH + H+ in the system. D-xylitol dehydrogenase;NAD-xylitol dehydrogenase;NAD+-dependent xylitol dehydrogenase;NAD-dependent xylitol dehydrogenase (EC 1.1.1.9), encoded by WP_002573910.1 or WP_002574347.1 or WP_002576709.1 or WP_002576982.1 or WP_002577307.1 or WP_002577948.1 or WP_002578033.1.
- ATP + D-xylulose -> ADP + H+ + D-xylulose 5-phosphate in the system. D-xylulokinase;xylulose kinase;D-xyulokinase;D-xylulose kinase (EC 2.7.1.17), encoded by WP_002565127.1 or WP_002574298.1 or WP_002576118.1 or WP_002576582.1 or WP_002577247.1 or WP_002578162.1 or WP_002578164.1.

N6-L-threonylcarbamoyladenosine37-modified tRNA biosynthesis
- (L-threonylcarbamoyl)adenylate + 16S -rRNA adenine -> AMP + N6-L-threonylcarbamoyladenine37-tRNAs in the system. N6-L-threonylcarbamoyladenine synthase (EC 2.3.1.234), encoded by WP_002576302.1 or WP_002576310.1.

Escherichia coli serotype O86 O-antigen biosynthesis
- GDP-beta-L-fucose + beta-D-galactosyl-(1rarr3)-N-acetyl-alpha-D-galactosaminyl-(1rarr3)-N-acetyl-alpha-D-galactosaminyldiphospho-ditrans,octacis-undecaprenol -> alpha-L-fucosyl-(1rarr2)-beta-D-galactosyl-(1rarr3)-N-acetyl-alpha-D-galactosaminyl-(1rarr3)-N-acetyl-alpha-D-galactosaminyldiphospho-ditrans,octacis-undecaprenol + GDP + H+ in the system. GDP-Fuc:beta-D-Gal-1,3-alpha-D-GalNAc-R alpha-1,2-fucosyltransferase;type 3 precursor disaccharide alpha-(1,2)-fucosyltransferase (EC 2.4.1.308), encoded by WP_080637050.1.
- UDP-alpha-D-galactose + alpha-L-fucosyl-(1rarr2)-beta-D-galactosyl-(1rarr3)-N-acetyl-alpha-D-galactosaminyl-(1rarr3)-N-acetyl-alpha-D-galactosaminyldiphospho-ditrans,octacis-undecaprenol -> alpha-D-galactosyl-(1rarr3)-[alpha-L-fucosyl-(1rarr2)]-beta-D-galactosyl-(1rarr3)-N-acetyl-alpha-D-galactosaminyl-(1rarr3)-N-acetyl-alpha-D-galactosaminyldiphospho-ditrans,octacis-undecaprenol + H+ + UDP in the system. UDP-Gal:alpha-L-Fuc-1,2-beta-Gal-1,3-alpha-GalNAc-1,3-alpha-GalNAc-diphosphoundecaprenol alpha-1,3-galactosyltransferase (EC 2.4.1.309), encoded by WP_002570767.1.

pyrimidine ribonucleosides degradation
- cytidine + H+ + H2O -> ammonium + uridine in the system. cytidine deaminase (EC 3.5.4.5), encoded by WP_002564727.1.
- phosphate + uridine <-> alpha-D-ribose-1-phosphate + uracil in the system. uridine phosphorylase (EC 2.4.2.2, 2.4.2.3), encoded by WP_002567762.1 or WP_002575021.1.

pyrimidine ribonucleosides salvage I
- cytidine + H+ + H2O -> ammonium + uridine in the system. cytidine deaminase (EC 3.5.4.5), encoded by WP_002564727.1.

pyrimidine ribonucleosides salvage II
- cytidine + H+ + H2O -> ammonium + uridine in the system. cytidine deaminase (EC 3.5.4.5), encoded by WP_002564727.1.
- uridine + H2O -> D-Ribose + uracil in the system. uridine nucleosidase;uridine ribohydrolase (EC 3.2.2.3), encoded by WP_002576572.1 or WP_002576581.1 or WP_002576807.1 or WP_002576808.1 or WP_002577101.1 or WP_002578065.1.

pyrimidine deoxyribonucleosides salvage
- 2'-deoxycytidine + H+ + H2O -> ammonium + 2'-deoxyuridine in the system. 2'-deoxycytidine deaminase (EC 3.5.4.5), encoded by WP_002564727.1.
- dUMP + (-)CH2H4folate -> DIHYDROFOLATE-GLU-N + dTMP in the system. dTMP synthase;thymidylate synthase;5,10-methylenetetrahydrofolate:dUMP C-methyltransferase (EC 2.1.1.45), encoded by WP_002578252.1.

UTP and CTP dephosphorylation I
- ATP + L-glutamine + UTP + H2O -> ADP + CTP + L-glutamate + 2 H+ + phosphate in the system. CTP synthetase;CTP synthase (EC 6.3.4.2), encoded by WP_002578014.1.

UTP and CTP dephosphorylation II
- ATP + L-glutamine + UTP + H2O -> ADP + CTP + L-glutamate + 2 H+ + phosphate in the system. CTP synthetase;CTP synthase (EC 6.3.4.2), encoded by WP_002578014.1.

L-glutamine biosynthesis III
- acetyl-CoA + oxaloacetate + H2O -> citrate + coenzyme A + H+ in the system. citrate synthase (EC 2.3.3.16, 2.3.3.1), encoded by WP_002567746.1 or WP_002574968.1.
- NADP+ + D-threo-isocitrate <-> 2-oxoglutarate + CO2 + NADPH in the system. isocitrate dehydrogenase;NADP-dependent isocitrate dehydrogenase;NADP+-dependent isocitrate dehydrogenase (EC 1.1.1.42), encoded by WP_002576970.1.

glyoxylate cycle
- acetyl-CoA + oxaloacetate + H2O -> citrate + coenzyme A + H+ in the system. citrate synthase (EC 2.3.3.16, 2.3.3.1), encoded by WP_002567746.1 or WP_002574968.1.

L-phenylalanine biosynthesis I
- chorismate <-> prephenate in the system. chorismate mutase (EC 5.4.99.5), encoded by WP_002568917.1.
- prephenate + H+ <-> CO2 + 3-phenyl-2-oxopropanoate + H2O in the system. prephenate dehydratase (EC 4.2.1.51), encoded by WP_002568917.1.

L-phenylalanine biosynthesis II
- chorismate <-> prephenate in the system. chorismate mutase (EC 5.4.99.5), encoded by WP_002568917.1.

L-tyrosine biosynthesis I
- chorismate <-> prephenate in the system. chorismate mutase (EC 5.4.99.5), encoded by WP_002568917.1.

L-tyrosine biosynthesis II
- chorismate <-> prephenate in the system. chorismate mutase (EC 5.4.99.5), encoded by WP_002568917.1.
- L-arogenate + NADP+ -> CO2 + NADPH + L-tyrosine in the system. arogenate dehydrogenase (EC 1.3.1.78), encoded by WP_002574978.1.

L-tyrosine biosynthesis III
- chorismate <-> prephenate in the system. chorismate mutase (EC 5.4.99.5), encoded by WP_002568917.1.

bacilysin biosynthesis
- chorismate <-> prephenate in the system. chorismate mutase (EC 5.4.99.5), encoded by WP_002568917.1.

salinosporamide A biosynthesis
- chorismate <-> prephenate in the system. chorismate mutase (EC 5.4.99.5), encoded by WP_002568917.1.

acetoin degradation
- ACTN + coenzyme A + NAD+ -> acetaldehyde + acetyl-CoA + NADH + H+ in the system. acetoin dehydrogenase (EC 2.3.1.190), encoded by WP_002577672.1.

cell-surface glycoconjugate-linked phosphocholine biosynthesis
- ATP + choline -> ADP + phosphocholine + H+ in the system. choline kinase (EC 2.7.1.32), encoded by WP_002576532.1.
- CTP + phosphocholine + H+ -> CDP-choline + diphosphate in the system. choline-phosphate cytidylyltransferase;CTP:phosphocholine cytidylyltransferase;cholinephosphate cytidylyltransferase (EC 2.7.7.15), encoded by WP_002576532.1.

phosphatidylcholine biosynthesis I
- ATP + choline -> ADP + phosphocholine + H+ in the system. choline kinase (EC 2.7.1.32), encoded by WP_002576532.1.
- CTP + phosphocholine + H+ -> CDP-choline + diphosphate in the system. choline-phosphate cytidylyltransferase;CTP:phosphocholine cytidylyltransferase;cholinephosphate cytidylyltransferase (EC 2.7.7.15), encoded by WP_002576532.1.

plasmalogen biosynthesis
- ATP + choline -> ADP + phosphocholine + H+ in the system. choline kinase (EC 2.7.1.32), encoded by WP_002576532.1.
- CTP + phosphocholine + H+ -> CDP-choline + diphosphate in the system. choline-phosphate cytidylyltransferase;CTP:phosphocholine cytidylyltransferase;cholinephosphate cytidylyltransferase (EC 2.7.7.15), encoded by WP_002576532.1.

L-citrulline degradation
- ATP + carbamate <-> ADP + carbamoyl phosphate in the system. carbamate phosphorylase;carbamate kinase, encoded by WP_002564590.1 or WP_002575487.1 or WP_002576034.1 or WP_002578047.1.
- carbamoyl phosphate + L-ornithine <-> L-citrulline + H+ + phosphate in the system. L-ornithine carbamoyltransferase;ornithine carbamoyltransferase, catabolic (EC 2.1.3.3), encoded by WP_002575078.1 or WP_002576037.1.

guadinomine B biosynthesis
- ATP + carbamate <-> ADP + carbamoyl phosphate in the system. carbamate phosphorylase;carbamate kinase, encoded by WP_002564590.1 or WP_002575487.1 or WP_002576034.1 or WP_002578047.1.

CMP phosphorylation
- ATP + CMP <-> ADP + CDP in the system. CMP kinase;cytidine monophosphate kinase (EC 2.7.4.14, 2.7.4.25), encoded by WP_002574375.1.
- ATP + CDP -> ADP + CTP in the system. CDP kinase (EC 2.7.4.6), encoded by WP_002566493.1.

tunicamycin biosynthesis
- UTP + H2O -> diphosphate + H+ + UMP in the system. UTP diphosphatase;UTP pyrophosphatase (EC 3.6.1.9), encoded by WP_002575672.1. PMID 12218018.

cardiolipin biosynthesis I
- 2 L-1-PHOSPHATIDYL-GLYCEROL -> CARDIOLIPIN + glycerol in the system. cardiolipin synthase, encoded by WP_002574911.1 or WP_002576749.1.
- CDP-DAG + sn-glycerol 3-phosphate -> CMP + 1-(3-sn-phosphatidyl)-sn-glycerol 3-phosphate + H+ in the system. CDP-diacylglycerol glycerol-3-phosphate 3-phosphatidyltransferase;phosphatidylglycerophosphate synthase;CDP-diacylglycerol--glycerol-3-phosphate 3-phosphatidyltransferase;phosphatidylglycerolphosphate synthase (EC 2.7.8.5), encoded by WP_002567517.1.

L-alanine biosynthesis I
- 2-oxoglutarate + L-valine <-> 3-methyl-2-oxobutanoate + L-glutamate in the system. valine transaminase;L-valine:2-oxoglutarate aminotransferase;branched chain amino acid transaminase (EC 2.6.1.42), encoded by WP_002575834.1.
- L-alanine <-> D-alanine in the system. alanine racemase (EC 5.1.1.1), encoded by WP_002574478.1 or WP_002577661.1.

L-valine degradation I
- 2-oxoglutarate + L-valine <-> 3-methyl-2-oxobutanoate + L-glutamate in the system. valine transaminase;L-valine:2-oxoglutarate aminotransferase;branched chain amino acid transaminase (EC 2.6.1.42), encoded by WP_002575834.1.
- 3-methyl-2-oxobutanoate + coenzyme A + NAD+ -> CO2 + isobutanoyl-CoA + NADH in the system. 3-methyl-2-oxobutanoate dehydrogenase;2-oxoisovalerate dehydrogenase (EC 1.2.1.25), encoded by WP_002570657.1 or WP_002574066.1 or WP_002576896.1.

L-valine degradation II
- 2-oxoglutarate + L-valine <-> 3-methyl-2-oxobutanoate + L-glutamate in the system. valine transaminase;L-valine:2-oxoglutarate aminotransferase;branched chain amino acid transaminase (EC 2.6.1.42), encoded by WP_002575834.1.

L-leucine degradation I
- 2-oxoglutarate + L-leucine <-> 4-methyl-2-oxopentanoate + L-glutamate in the system. L-leucine:2-oxoglutarate aminotransferase;leucine aminotransferase;leucine transaminase (EC 2.6.1.6, 2.6.1.42), encoded by WP_002575834.1.
- 4-methyl-2-oxopentanoate + coenzyme A + NAD+ -> CO2 + isovaleryl-CoA + NADH in the system. 4-methyl-2-oxopentanoate dehydrogenase (EC 1.2.1.25), encoded by WP_002570657.1 or WP_002574066.1 or WP_002576896.1.

L-leucine degradation III
- 2-oxoglutarate + L-leucine <-> 4-methyl-2-oxopentanoate + L-glutamate in the system. L-leucine:2-oxoglutarate aminotransferase;leucine aminotransferase;leucine transaminase (EC 2.6.1.6, 2.6.1.42), encoded by WP_002575834.1.

L-leucine degradation IV (Stickland reaction)
- 2-oxoglutarate + L-leucine <-> 4-methyl-2-oxopentanoate + L-glutamate in the system. L-leucine:2-oxoglutarate aminotransferase;leucine aminotransferase;leucine transaminase (EC 2.6.1.6, 2.6.1.42), encoded by WP_002575834.1.

indole glucosinolate activation (herbivore attack)
- (indole-3-yl)acetonitrile + 2 H2O -> ammonium + (indol-3-yl)acetate in the system. indole-3-acetonitrile nitrilase;(indole-3-yl)acetonitrilase (EC 3.5.5.1), encoded by WP_002573946.1.

indole-3-acetate biosynthesis II
- (indole-3-yl)acetonitrile + 2 H2O -> ammonium + (indol-3-yl)acetate in the system. indole-3-acetonitrile nitrilase;(indole-3-yl)acetonitrilase (EC 3.5.5.1), encoded by WP_002573946.1.
- (indole-3-yl)acetonitrile + H2O -> (indol-3-yl)acetamide in the system. indole-3-acetonitrile nitrile hydratase (EC 4.2.1.84), encoded by WP_002573946.1. PMID 11607511.

indole-3-acetate biosynthesis V (bacteria and fungi)
- (indole-3-yl)acetonitrile + 2 H2O -> ammonium + (indol-3-yl)acetate in the system. indole-3-acetonitrile nitrilase;(indole-3-yl)acetonitrilase (EC 3.5.5.1), encoded by WP_002573946.1.

L-isoleucine biosynthesis V
- 2-oxoglutarate + L-isoleucine <-> (S)-3-methyl-2-oxopentanoate + L-glutamate in the system. branched-chain-amino-acid aminotransferase;isoleucine transaminase;L-isoleucine:2-oxoglutarate aminotransferase (EC 2.6.1.42), encoded by WP_002575834.1.

L-isoleucine degradation I
- 2-oxoglutarate + L-isoleucine <-> (S)-3-methyl-2-oxopentanoate + L-glutamate in the system. branched-chain-amino-acid aminotransferase;isoleucine transaminase;L-isoleucine:2-oxoglutarate aminotransferase (EC 2.6.1.42), encoded by WP_002575834.1.
- (S)-3-methyl-2-oxopentanoate + coenzyme A + NAD+ <-> 2-methylbutanoyl-CoA + CO2 + NADH in the system. 2-keto-3-methyl-valerate dehydrogenase;3-methyl-2-oxopentanoate dehydrogenase (EC 1.2.1.25), encoded by WP_002570657.1 or WP_002574066.1 or WP_002576896.1.

L-isoleucine degradation II
- 2-oxoglutarate + L-isoleucine <-> (S)-3-methyl-2-oxopentanoate + L-glutamate in the system. branched-chain-amino-acid aminotransferase;isoleucine transaminase;L-isoleucine:2-oxoglutarate aminotransferase (EC 2.6.1.42), encoded by WP_002575834.1.

lactose degradation III
- LACT + H2O -> beta-D-galactopyranose + D-Glucose in the system. lactose beta-galactosidase;lactose galactohydrolase;lactase (EC 3.2.1.108), encoded by WP_002573985.1.

salicin biosynthesis
- benzyl alcohol + NAD+ <-> benzaldehyde + NADH + H+ in the system. benzyl alcohol dehydrogenase (EC 1.1.1.90), encoded by WP_002575719.1.

salicortin biosynthesis
- benzyl alcohol + NAD+ <-> benzaldehyde + NADH + H+ in the system. benzyl alcohol dehydrogenase (EC 1.1.1.90), encoded by WP_002575719.1.

toluene degradation to benzoate
- benzyl alcohol + NAD+ <-> benzaldehyde + NADH + H+ in the system. benzyl alcohol dehydrogenase (EC 1.1.1.90), encoded by WP_002575719.1.

L-homoserine biosynthesis
- ATP + L-aspartate -> ADP + L-aspartyl-4-phosphate in the system. aspartate kinase;aspartokinase (EC 2.7.2.4), encoded by WP_002574372.1 or WP_002577518.1.
- L-aspartate 4-semialdehyde + NADP+ + phosphate <-> L-aspartyl-4-phosphate + NADPH + H+ in the system. aspartate semialdehyde dehydrogenase;aspartate-beta-semialdehyde dehydrogenase;aspartate-semialdehyde dehydrogenase (EC 1.2.1.11), encoded by WP_002564361.1.

ectoine biosynthesis
- ATP + L-aspartate -> ADP + L-aspartyl-4-phosphate in the system. aspartate kinase;aspartokinase (EC 2.7.2.4), encoded by WP_002574372.1 or WP_002577518.1.
- L-aspartate 4-semialdehyde + NADP+ + phosphate <-> L-aspartyl-4-phosphate + NADPH + H+ in the system. aspartate semialdehyde dehydrogenase;aspartate-beta-semialdehyde dehydrogenase;aspartate-semialdehyde dehydrogenase (EC 1.2.1.11), encoded by WP_002564361.1.

grixazone biosynthesis
- ATP + L-aspartate -> ADP + L-aspartyl-4-phosphate in the system. aspartate kinase;aspartokinase (EC 2.7.2.4), encoded by WP_002574372.1 or WP_002577518.1.
- L-aspartate 4-semialdehyde + NADP+ + phosphate <-> L-aspartyl-4-phosphate + NADPH + H+ in the system. aspartate semialdehyde dehydrogenase;aspartate-beta-semialdehyde dehydrogenase;aspartate-semialdehyde dehydrogenase (EC 1.2.1.11), encoded by WP_002564361.1.

norspermidine biosynthesis
- ATP + L-aspartate -> ADP + L-aspartyl-4-phosphate in the system. aspartate kinase;aspartokinase (EC 2.7.2.4), encoded by WP_002574372.1 or WP_002577518.1.
- L-aspartate 4-semialdehyde + NADP+ + phosphate <-> L-aspartyl-4-phosphate + NADPH + H+ in the system. aspartate semialdehyde dehydrogenase;aspartate-beta-semialdehyde dehydrogenase;aspartate-semialdehyde dehydrogenase (EC 1.2.1.11), encoded by WP_002564361.1.

spermidine biosynthesis II
- ATP + L-aspartate -> ADP + L-aspartyl-4-phosphate in the system. aspartate kinase;aspartokinase (EC 2.7.2.4), encoded by WP_002574372.1 or WP_002577518.1.
- L-aspartate 4-semialdehyde + NADP+ + phosphate <-> L-aspartyl-4-phosphate + NADPH + H+ in the system. aspartate semialdehyde dehydrogenase;aspartate-beta-semialdehyde dehydrogenase;aspartate-semialdehyde dehydrogenase (EC 1.2.1.11), encoded by WP_002564361.1.

L-glutamate degradation II
- L-aspartate <-> ammonium + fumarate in the system. aspartate ammonia-lyase (EC 4.3.1.1), encoded by WP_002575220.1.
- 2-oxoglutarate + L-aspartate <-> L-glutamate + oxaloacetate in the system. aspartate aminotransferase;aspartate transaminase (EC 2.6.1.1), encoded by WP_002574261.1.

L-asparagine degradation I
- L-asparagine + H2O -> ammonium + L-aspartate in the system. L-asparaginase (EC 3.5.1.38, 3.5.1.1), encoded by WP_002574080.1.

superpathway of L-aspartate and L-asparagine biosynthesis
- L-asparagine + H2O -> ammonium + L-aspartate in the system. L-asparaginase (EC 3.5.1.38, 3.5.1.1), encoded by WP_002574080.1.

L-asparagine biosynthesis II
- ammonium + ATP + L-aspartate -> AMP + L-asparagine + diphosphate + H+ in the system. L-aspartate:ammonia ligase (AMP-forming);asparagine synthetase (EC 6.3.1.1), encoded by WP_002575759.1.

parathion degradation
- parathion + H2O -> diethylthiophosphate + 4-nitrophenol + 2 H+ in the system. parathion hydrolase (EC 3.1.8.1), encoded by WP_002577032.1.

nitric oxide biosynthesis II (mammals)
- ATP + L-aspartate + L-citrulline -> AMP + L-arginino-succinate + diphosphate + H+ in the system. arginosuccinate synthetase;argininosuccinate synthase (EC 6.3.4.5), encoded by WP_002575803.1.
- L-arginino-succinate <-> L-arginine + fumarate in the system. argininosuccinate lyase;argininosuccinase (EC 4.3.2.1), encoded by WP_002575187.1 or WP_002575831.1 or WP_002575945.1.

L-arabinose degradation I
- L-Arabinose <-> L-ribulose in the system. L-arabinose isomerase (EC 5.3.1.4), encoded by WP_002565175.1.
- L-ribulose 5-phosphate <-> D-xylulose 5-phosphate in the system. L-ribulose-5-phosphate 4-epimerase (EC 5.1.3.4), encoded by WP_002565173.1.

D-arabinose degradation III
- D-arabinonate -> 2-dehydro-3-deoxy-D-arabinonate + H2O in the system. D-arabinonate dehydratase (EC 4.2.1.5), encoded by WP_002575191.1 or WP_002575304.1 or WP_002575380.1.

4-hydroxy-2(1H)-quinolone biosynthesis
- chorismate + L-glutamine <-> anthranilate + L-glutamate + H+ + pyruvate in the system. anthranilate synthase (EC 4.1.3.27), encoded by WP_002566225.1 or WP_002577299.1 or WP_002577300.1.

acridone alkaloid biosynthesis
- chorismate + L-glutamine <-> anthranilate + L-glutamate + H+ + pyruvate in the system. anthranilate synthase (EC 4.1.3.27), encoded by WP_002566225.1 or WP_002577299.1 or WP_002577300.1.

aminopropanol phosphate biosynthesis II
- aminoacetone + NADH + H+ -> (R)-1-aminopropan-2-ol + NAD+ in the system. D-aminopropanol dehydrogenase (EC 1.1.1.75), encoded by WP_002577239.1 or WP_002578184.1.

2-amino-3-carboxymuconate semialdehyde degradation to 2-hydroxypentadienoate
- 2-amino-3-carboxymuconate-6-semialdehyde + H+ -> (2Z,4E)-2-amino-6-oxohexa-2,4-dienoate + CO2 in the system. 2-amino 3-carboxymuconate 6-semialdehyde decarboxylase;2-amino-3-carboxymuconate-6-semialdehyde decarboxylase;aminocarboxymuconate-semialdehyde decarboxylase;2-amino-3-carboxymuconate 6-semialdehyde decarboxylase (EC 4.1.1.45), encoded by WP_002573886.1.

2-amino-3-carboxymuconate semialdehyde degradation to glutaryl-CoA
- 2-amino-3-carboxymuconate-6-semialdehyde + H+ -> (2Z,4E)-2-amino-6-oxohexa-2,4-dienoate + CO2 in the system. 2-amino 3-carboxymuconate 6-semialdehyde decarboxylase;2-amino-3-carboxymuconate-6-semialdehyde decarboxylase;aminocarboxymuconate-semialdehyde decarboxylase;2-amino-3-carboxymuconate 6-semialdehyde decarboxylase (EC 4.1.1.45), encoded by WP_002573886.1.

2-nitrobenzoate degradation I
- 2-amino-3-carboxymuconate-6-semialdehyde + H+ -> (2Z,4E)-2-amino-6-oxohexa-2,4-dienoate + CO2 in the system. 2-amino 3-carboxymuconate 6-semialdehyde decarboxylase;2-amino-3-carboxymuconate-6-semialdehyde decarboxylase;aminocarboxymuconate-semialdehyde decarboxylase;2-amino-3-carboxymuconate 6-semialdehyde decarboxylase (EC 4.1.1.45), encoded by WP_002573886.1.

melibiose degradation
- melibiose + H2O -> Galactose + D-Glucose in the system. alpha-galactosidase;melibiose alpha-galactosidase (EC 3.2.1.22), encoded by WP_002574878.1 or WP_002575356.1 or WP_002575383.1 or WP_002576068.1 or WP_002577124.1 or WP_002577211.1. PMID 5418105, 976079.

allantoin degradation to ureidoglycolate I (urea producing)
- (S)-(+)-allantoin + H2O -> allantoate + H+ in the system. allantoinase (EC 3.5.2.5), encoded by WP_002574934.1 or WP_002574935.1 or WP_002576815.1.

L-alanine degradation I
- L-alanine <-> D-alanine in the system. alanine racemase (EC 5.1.1.1), encoded by WP_002574478.1 or WP_002577661.1.

C4 photosynthetic carbon assimilation cycle, NAD-ME type
- 2-oxoglutarate + L-alanine <-> L-glutamate + pyruvate in the system. alanine aminotransferase;alanine:2-oxoglutarate aminotransferase;alanine transaminase;glutamatemdashpyruvate aminotransferase;L-alanine:2-oxoglutarate aminotransferase (EC 2.6.1.2), encoded by WP_002574111.1.
- 2-oxoglutarate + L-aspartate <-> L-glutamate + oxaloacetate in the system. aspartate aminotransferase;aspartate transaminase (EC 2.6.1.1), encoded by WP_002574261.1.

L-alanine biosynthesis II
- 2-oxoglutarate + L-alanine <-> L-glutamate + pyruvate in the system. alanine aminotransferase;alanine:2-oxoglutarate aminotransferase;alanine transaminase;glutamatemdashpyruvate aminotransferase;L-alanine:2-oxoglutarate aminotransferase (EC 2.6.1.2), encoded by WP_002574111.1.

L-alanine degradation II (to D-lactate)
- 2-oxoglutarate + L-alanine <-> L-glutamate + pyruvate in the system. alanine aminotransferase;alanine:2-oxoglutarate aminotransferase;alanine transaminase;glutamatemdashpyruvate aminotransferase;L-alanine:2-oxoglutarate aminotransferase (EC 2.6.1.2), encoded by WP_002574111.1.

L-alanine degradation III
- 2-oxoglutarate + L-alanine <-> L-glutamate + pyruvate in the system. alanine aminotransferase;alanine:2-oxoglutarate aminotransferase;alanine transaminase;glutamatemdashpyruvate aminotransferase;L-alanine:2-oxoglutarate aminotransferase (EC 2.6.1.2), encoded by WP_002574111.1.

L-arginine degradation IV (arginine decarboxylase/agmatine deiminase pathway)
- agmatine + H2O -> ammonium + N-carbamoylputrescine in the system. agmatine deaminase;agmatine iminohydrolase;agmatine deiminase (EC 3.5.3.12), encoded by WP_002576038.1.

putrescine biosynthesis II
- agmatine + H2O -> ammonium + N-carbamoylputrescine in the system. agmatine deaminase;agmatine iminohydrolase;agmatine deiminase (EC 3.5.3.12), encoded by WP_002576038.1.

(aminomethyl)phosphonate degradation
- adenine + 5-phospho-alpha-D-ribose 1-diphosphate -> AMP + diphosphate in the system. adenine phosphoribosyltransferase (EC 2.4.2.7), encoded by WP_002576838.1.

adenine and adenosine salvage I
- adenosine + phosphate <-> adenine + alpha-D-ribose-1-phosphate in the system. adenosine phosphorylase (EC 2.4.2.1), encoded by WP_002572846.1 or WP_002574758.1.
- adenine + 5-phospho-alpha-D-ribose 1-diphosphate -> AMP + diphosphate in the system. adenine phosphoribosyltransferase (EC 2.4.2.7), encoded by WP_002576838.1.

adenine and adenosine salvage II
- adenosine + H2O -> adenine + D-Ribose in the system. adenosine nucleosidase (EC 3.2.2.7), encoded by WP_002576572.1 or WP_002576581.1.
- adenine + 5-phospho-alpha-D-ribose 1-diphosphate -> AMP + diphosphate in the system. adenine phosphoribosyltransferase (EC 2.4.2.7), encoded by WP_002576838.1.

glyphosate degradation III
- adenine + 5-phospho-alpha-D-ribose 1-diphosphate -> AMP + diphosphate in the system. adenine phosphoribosyltransferase (EC 2.4.2.7), encoded by WP_002576838.1.

adenine and adenosine salvage V
- adenosine + phosphate <-> adenine + alpha-D-ribose-1-phosphate in the system. adenosine phosphorylase (EC 2.4.2.1), encoded by WP_002572846.1 or WP_002574758.1.

S-adenosyl-L-methionine cycle I
- S-adenosyl-L-homocysteine + H2O -> adenine + S-ribosyl-L-homocysteine in the system. S-adenosylhomocysteine nucleosidase (EC 3.2.2.9), encoded by WP_002575753.1 or WP_002577200.1.
- S-ribosyl-L-homocysteine -> autoinducer 2 + L-homocysteine in the system. S-ribosylhomocysteine lyase (EC 4.4.1.21), encoded by WP_002576778.1.

autoinducer AI-2 biosynthesis I
- S-adenosyl-L-homocysteine + H2O -> adenine + S-ribosyl-L-homocysteine in the system. S-adenosylhomocysteine nucleosidase (EC 3.2.2.9), encoded by WP_002575753.1 or WP_002577200.1.
- S-ribosyl-L-homocysteine -> autoinducer 2 + L-homocysteine in the system. S-ribosylhomocysteine lyase (EC 4.4.1.21), encoded by WP_002576778.1.

autoinducer AI-2 biosynthesis II (Vibrio)
- S-adenosyl-L-homocysteine + H2O -> adenine + S-ribosyl-L-homocysteine in the system. S-adenosylhomocysteine nucleosidase (EC 3.2.2.9), encoded by WP_002575753.1 or WP_002577200.1.
- S-ribosyl-L-homocysteine -> autoinducer 2 + L-homocysteine in the system. S-ribosylhomocysteine lyase (EC 4.4.1.21), encoded by WP_002576778.1.

L-cysteine biosynthesis I
- acetyl-CoA + L-serine -> O-acetyl-L-serine + coenzyme A in the system. serine acetyltransferase;serine O-acetyltransferase (EC 2.3.1.30), encoded by WP_002577385.1.
- O-acetyl-L-serine + hydrogen sulfide <-> acetate + L-cysteine + H+ in the system. cysteine synthase;L-cysteine synthase;O-acetylserine sulfhydrylase (EC 2.5.1.47), encoded by WP_002577090.1.

N-acetylneuraminate and N-acetylmannosamine degradation II
- Neu5Ac <-> N-Acetyl-D-mannosamine + pyruvate in the system. N-acetylneuraminate lyase (EC 4.1.3.3), encoded by WP_002574326.1 or WP_002577417.1 or WP_002577556.1.

L-ornithine biosynthesis I
- 2-oxoglutarate + N-acetyl-L-ornithine <-> N-acetyl-L-glutamate 5-semialdehyde + L-glutamate in the system. acetylornithine aminotransferase;acetylornithine transaminase;N-acetylornithine aminotransferase (EC 2.6.1.11), encoded by WP_002575800.1.
- N-acetyl-L-ornithine + H2O <-> acetate + L-ornithine in the system. N-acetylornithinase;acetylornithine deacetylase (EC 3.5.1.16), encoded by WP_002574167.1 or WP_002575136.1.

L-homocysteine biosynthesis
- O-acetyl-L-homoserine + hydrogen sulfide <-> acetate + L-homocysteine + H+ in the system. O-acetylhomoserine sulfhydrylase (EC 2.5.1.49), encoded by WP_002574916.1 or WP_002576984.1.

protein O-glycosylation (Neisseria)
- alpha-D-galactosyl-(1rarr3)-N,N'-diacetyl-alpha-D-bacillosaminyl-diphospho-di-trans,octa-cis-undecaprenol + UDP-alpha-D-galactose -> beta-D-galactosyl-(1rarr4)-alpha-D-galactosyl-(1rarr3)-N,N'-diacetyl-alpha-D-bacillosaminyl-diphospho-di-trans,octa-cis-undecaprenol + H+ + UDP in the system. (galactosaminyl)2-N,N'-diacetylbacillosaminyl-alpha1-diphospho-di-trans,octa-cis-undecaprenol synthase, encoded by WP_002574432.1. PMID 21542610.
- UDP-N,N'-diacetylbacillosamine + tri-trans,hepta-cis-undecaprenyl phosphate -> N,N'-diacetyl-alpha-D-bacillosaminyl-diphospho-tri-trans,hepta-cis-undecaprenol + UMP in the system. N,N'-diacetylbacilliosaminyl-1-phosphate transferase (EC 2.7.8.36), encoded by WP_002572096.1 or WP_002574427.1 or WP_002574562.1. PMID 16618123.

(R)- and (S)-3-hydroxybutanoate biosynthesis (engineered)
- 2 acetyl-CoA <-> acetoacetyl-CoA + coenzyme A in the system. acetyl-CoA C-acetyltransferase;acetoacetyl-CoA thiolase;acetyl-CoA acetyltransferase;acetoacetyl-CoA beta-ketothiolase (EC 2.3.1.9), encoded by WP_002565501.1 or WP_002575425.1.
- acetoacetyl-CoA + NADPH + H+ -> (3R)-3-hydroxybutanoyl-CoA + NADP+ in the system. acetoacetyl-CoA reductase;3-hydroxybutyryl-CoA dehydrogenase (EC 1.1.1.36), encoded by WP_002576087.1. PMID 10099235.

2-methylpropene degradation
- 2 acetyl-CoA <-> acetoacetyl-CoA + coenzyme A in the system. acetyl-CoA C-acetyltransferase;acetoacetyl-CoA thiolase;acetyl-CoA acetyltransferase;acetoacetyl-CoA beta-ketothiolase (EC 2.3.1.9), encoded by WP_002565501.1 or WP_002575425.1.

acetoacetate degradation (to acetyl CoA)
- 2 acetyl-CoA <-> acetoacetyl-CoA + coenzyme A in the system. acetyl-CoA C-acetyltransferase;acetoacetyl-CoA thiolase;acetyl-CoA acetyltransferase;acetoacetyl-CoA beta-ketothiolase (EC 2.3.1.9), encoded by WP_002565501.1 or WP_002575425.1.

acetyl-CoA fermentation to butanoate II
- 2 acetyl-CoA <-> acetoacetyl-CoA + coenzyme A in the system. acetyl-CoA C-acetyltransferase;acetoacetyl-CoA thiolase;acetyl-CoA acetyltransferase;acetoacetyl-CoA beta-ketothiolase (EC 2.3.1.9), encoded by WP_002565501.1 or WP_002575425.1.
- acetoacetyl-CoA + NADPH + H+ -> (3R)-3-hydroxybutanoyl-CoA + NADP+ in the system. acetoacetyl-CoA reductase;3-hydroxybutyryl-CoA dehydrogenase (EC 1.1.1.36), encoded by WP_002576087.1. PMID 10099235.

crotonate fermentation (to acetate and cyclohexane carboxylate)
- 2 acetyl-CoA <-> acetoacetyl-CoA + coenzyme A in the system. acetyl-CoA C-acetyltransferase;acetoacetyl-CoA thiolase;acetyl-CoA acetyltransferase;acetoacetyl-CoA beta-ketothiolase (EC 2.3.1.9), encoded by WP_002565501.1 or WP_002575425.1.

ethylmalonyl-CoA pathway
- 2 acetyl-CoA <-> acetoacetyl-CoA + coenzyme A in the system. acetyl-CoA C-acetyltransferase;acetoacetyl-CoA thiolase;acetyl-CoA acetyltransferase;acetoacetyl-CoA beta-ketothiolase (EC 2.3.1.9), encoded by WP_002565501.1 or WP_002575425.1.
- acetoacetyl-CoA + NADPH + H+ -> (3R)-3-hydroxybutanoyl-CoA + NADP+ in the system. acetoacetyl-CoA reductase;3-hydroxybutyryl-CoA dehydrogenase (EC 1.1.1.36), encoded by WP_002576087.1. PMID 10099235.

glutaryl-CoA degradation
- 2 acetyl-CoA <-> acetoacetyl-CoA + coenzyme A in the system. acetyl-CoA C-acetyltransferase;acetoacetyl-CoA thiolase;acetyl-CoA acetyltransferase;acetoacetyl-CoA beta-ketothiolase (EC 2.3.1.9), encoded by WP_002565501.1 or WP_002575425.1.

isoprene biosynthesis II (engineered)
- 2 acetyl-CoA <-> acetoacetyl-CoA + coenzyme A in the system. acetyl-CoA C-acetyltransferase;acetoacetyl-CoA thiolase;acetyl-CoA acetyltransferase;acetoacetyl-CoA beta-ketothiolase (EC 2.3.1.9), encoded by WP_002565501.1 or WP_002575425.1.

isopropanol biosynthesis (engineered)
- coenzyme A + 2 Oxidized-ferredoxins + pyruvate <-> acetyl-CoA + CO2 + H+ + 2 Reduced-ferredoxins in the system. pyruvate synthase;pyruvate:ferredoxin oxidoreductase;pyruvate ferredoxin oxidoreductase;pyruvate-ferredoxin oxidoreductase (EC 1.2.7.1), encoded by WP_002572487.1.
- 2 acetyl-CoA <-> acetoacetyl-CoA + coenzyme A in the system. acetyl-CoA C-acetyltransferase;acetoacetyl-CoA thiolase;acetyl-CoA acetyltransferase;acetoacetyl-CoA beta-ketothiolase (EC 2.3.1.9), encoded by WP_002565501.1 or WP_002575425.1.

ketogenesis
- 2 acetyl-CoA <-> acetoacetyl-CoA + coenzyme A in the system. acetyl-CoA C-acetyltransferase;acetoacetyl-CoA thiolase;acetyl-CoA acetyltransferase;acetoacetyl-CoA beta-ketothiolase (EC 2.3.1.9), encoded by WP_002565501.1 or WP_002575425.1.

ketolysis
- 2 acetyl-CoA <-> acetoacetyl-CoA + coenzyme A in the system. acetyl-CoA C-acetyltransferase;acetoacetyl-CoA thiolase;acetyl-CoA acetyltransferase;acetoacetyl-CoA beta-ketothiolase (EC 2.3.1.9), encoded by WP_002565501.1 or WP_002575425.1.

mevalonate pathway I
- 2 acetyl-CoA <-> acetoacetyl-CoA + coenzyme A in the system. acetyl-CoA C-acetyltransferase;acetoacetyl-CoA thiolase;acetyl-CoA acetyltransferase;acetoacetyl-CoA beta-ketothiolase (EC 2.3.1.9), encoded by WP_002565501.1 or WP_002575425.1.